Cardiolipin Biosynthesis CL(a-13:0/i-15:0/17:0/19:0) (SMP0506809, PW532957)

Organism: Mus musculus
Category: Metabolite Pathway / Metabolic
Propagated by homology from PW406427

Description:
Cardiolipin (CL) is an important component of the inner mitochondrial membrane where it constitutes about 20% of the total lipid composition. It is essential for the optimal function of numerous enzymes that are involved in mitochondrial energy metabolism (Wikipedia). Cardiolipin biosynthesis occurs mainly in the mitochondria, but there also exists an alternative synthesis route for CDP-diacylglycerol that takes place in the endoplasmic reticulum. This second route may supplement this pathway. All membrane-localized enzymes are coloured dark green in the image. First, dihydroxyacetone phosphate (or glycerone phosphate) from glycolysis is used by the cytosolic enzyme glycerol-3-phosphate dehydrogenase [NAD(+)] to synthesize sn-glycerol 3-phosphate. Second, the mitochondrial outer membrane enzyme glycerol-3-phosphate acyltransferase esterifies an acyl-group to the sn-1 position of sn-glycerol 3-phosphate to form 1-acyl-sn-glycerol 3-phosphate (lysophosphatidic acid or LPA). Third, the enzyme 1-acyl-sn-glycerol-3-phosphate acyltransferase converts LPA into phosphatidic acid (PA or 1,2-diacyl-sn-glycerol 3-phosphate) by esterifying an acyl-group to the sn-2 position of the glycerol backbone. PA is then transferred to the inner mitochondrial membrane to continue cardiolipin synthesis. Fourth, magnesium-dependent phosphatidate cytidylyltransferase catalyzes the conversion of PA into CDP-diacylglycerol. Fifth, CDP-diacylglycerol--glycerol-3-phosphate 3-phosphatidyltransferase synthesizes phosphatidylglycerophosphate (PGP). Sixth, phosphatidylglycerophosphatase and protein-tyrosine phosphatase dephosphorylates PGP to form phosphatidylglycerol (PG). Last, cardiolipin synthase catalyzes the synthesis of cardiolipin by transferring a phosphatidyl group from a second CDP-diacylglycerol to PG. It requires a divalent metal cation cofactor.

Reactions among these elements:
1. Dihydroxyacetone phosphate + NADH => Glycerol 3-phosphate + NAD; enzyme: Glycerol-3-phosphate dehydrogenase [NAD(+)], cytoplasmic (Gpd1)
2. Anteisotridecanoyl-CoA + Glycerol 3-phosphate => Coenzyme A + LysoPA(a-13:0/0:0); enzyme: Glycerol-3-phosphate acyltransferase
3. LysoPA(a-13:0/0:0) + Isopentadecanoyl-CoA => PA(a-13:0/i-15:0) + Coenzyme A; enzyme: 1-Acyl-sn-glycerol-3-phosphate acyltransferase epsilon
4. Cytidine triphosphate + PA(a-13:0/i-15:0) => Pyrophosphate + CDP-DG(a-13:0/i-15:0); enzyme: Phosphatidate cytidylyltransferase 2
5. CDP-DG(a-13:0/i-15:0) + Glycerol 3-phosphate => PGP(a-13:0/i-15:0) + Cytidine monophosphate; enzyme: CDP-diacylglycerol--glycerol-3-phosphate 3-phosphatidyltransferase, mitochondrial

Proteins:
Glycerol-3-phosphate dehydrogenase [NAD(+)], cytoplasmic (Gpd1, P13707); Glycerol-3-phosphate dehydrogenase [NAD(+)], cytoplasmic (Gpd1, Q5DTS5); 1-Acyl-sn-glycerol-3-phosphate acyltransferase epsilon (Agpat5, Q9D1E8); 1-acyl-sn-glycerol-3-phosphate acyltransferase epsilon (Agpat5, Q8CGN6); Phosphatidate cytidylyltransferase 2 (Cds2, Q99L43); Phosphatidate cytidylyltransferase 2 (Cds2, Q6NSU1); CDP-diacylglycerol--glycerol-3-phosphate 3-phosphatidyltransferase, mitochondrial (Pgs1, Q8BHF7); CDP-diacylglycerol--glycerol-3-phosphate 3-phosphatidyltransferase, mitochondrial (Pgs1, Q8R4R7); Phosphatidylglycerophosphatase and protein-tyrosine phosphatase 1 (Ptpmt1, Q66GT5); Phosphatidylglycerophosphatase and protein-tyrosine phosphatase 1 (Ptpmt1, Q9D622); Glycerol-3-phosphate acyltransferase; Cardiolipin synthase

Genes in the diagram:
Gpam, Crls1

Metabolites:
Anteisotridecanoyl-CoA; CDP-DG(a-13:0/i-15:0); Coenzyme A; Cytidine monophosphate; Cytidine triphosphate; Dihydroxyacetone phosphate; Glycerol 3-phosphate; Hydrogen Ion; Isopentadecanoyl-CoA; LysoPA(a-13:0/0:0); NAD; NADH; PA(a-13:0/i-15:0); PG(16:0/16:0); PGP(a-13:0/i-15:0); Phosphate; Pyrophosphate; Water

References:
PMID 3027100, PMID 3755721, PMID 3015943, PMID 1721057, PMID 16682971, PMID 16141072